Transport, extracellular in Enterococcus faecium ERV1 (part 1 of 2)
Subsystem of AGORA2 Enterococcus faecium ERV1, a genome-scale metabolic model of Enterococcus faecium ERV1, version 2.01. It holds 160 reactions and 188 genes.

1. 1,2 diacylglycerol transport (extracellular to cytoplasm, n-C18:0) (12DGR180ti)
   1,2-Diacyl-sn-glycerol (dioctadecanoyl, n-C18:0) [extracellular space] -> 1,2-Diacyl-sn-glycerol (dioctadecanoyl, n-C18:0) [cytosol]

2. 1,5-Diaminopentane (cadaverine) export (15DAPt)
   1,5-Diaminopentane [cytosol] -> 1,5-Diaminopentane [extracellular space]

3. 2-Oxobutanoate transport via proton symport, reversible (2OBUTt2r)
   2-Oxobutanoate [extracellular space] + proton [extracellular space] <-> 2-Oxobutanoate [cytosol] + proton [cytosol]

4. Acetaldehyde Reversible Transport (ACALDt)
   Acetaldehyde [extracellular space] <-> Acetaldehyde [cytosol]

5. N-acetylglucosamine transport via proton symport irreversible (ACGAMt2)
   N-acetyl-D-glucosamine [extracellular space] + proton [extracellular space] -> N-acetyl-D-glucosamine [cytosol] + proton [cytosol]

6. N-Acetyl-D-glucosamine transport via PEP:Pyr PTS (ACGApts), EC 2.7.1.69
   N-acetyl-D-glucosamine [extracellular space] + Phosphoenolpyruvate [cytosol] -> N-acetyl-D-glucosamine 6-phosphate(2-) [cytosol] + Pyruvate [cytosol]
   Genes: HMPREF1361_RS05530 and unknown gene and (HMPREF1361_RS09345 or HMPREF1361_RS08420) and (HMPREF1361_RS08420 or HMPREF1361_RS09345)

7. R acetoin diffusion (ACTNdiff)
   (R)-Acetoin [extracellular space] <-> (R)-Acetoin [cytosol]

8. acetate transporter (ACtr)
   Acetate [extracellular space] <-> Acetate [cytosol]

9. Adenosine Transport Cnt3 (ADNCNT3tc)
   Adenosine [extracellular space] + proton [extracellular space] <-> Adenosine [cytosol] + proton [cytosol]

10. Adenosylcobalamin transport via ABC system (ADOCBLabc)
   Adenosylcobalamin [extracellular space] + ATP [cytosol] + Water [cytosol] -> Adenosylcobalamin [cytosol] + ADP [cytosol] + proton [cytosol] + hydrogenphosphate [cytosol]
   Genes: 1134819.3.51_58.peg

11. L-alanyl-L-aspartate transport via ABC system (ALAASPabc)
   L-alanyl-L-aspartate [extracellular space] + ATP [cytosol] + Water [cytosol] -> ADP [cytosol] + L-alanyl-L-aspartate [cytosol] + proton [cytosol] + hydrogenphosphate [cytosol]
   Genes: (HMPREF1361_RS10240 or HMPREF1361_RS02665) or (HMPREF1361_RS10250 or HMPREF1361_RS02675) or (HMPREF1361_RS10245 or HMPREF1361_RS02660) or (HMPREF1361_RS10265 or HMPREF1361_RS00465 or HMPREF1361_RS02680)

12. L-alanyl-L-glutamine transport via ABC system (ALAGLNabc)
   L-alanyl-L-glutamine [extracellular space] + ATP [cytosol] + Water [cytosol] -> ADP [cytosol] + L-alanyl-L-glutamine [cytosol] + proton [cytosol] + hydrogenphosphate [cytosol]
   Genes: (HMPREF1361_RS10240 or HMPREF1361_RS02665) or (HMPREF1361_RS10250 or HMPREF1361_RS02675) or (HMPREF1361_RS02660 or HMPREF1361_RS10245) or (HMPREF1361_RS02680 or HMPREF1361_RS00465 or HMPREF1361_RS10265)

13. L-alanyl-L-glutamate transport via ABC system (ALAGLUabc)
   L-alanyl-L-glutamate [extracellular space] + ATP [cytosol] + Water [cytosol] -> ADP [cytosol] + L-alanyl-L-glutamate [cytosol] + proton [cytosol] + hydrogenphosphate [cytosol]
   Genes: (HMPREF1361_RS10240 or HMPREF1361_RS02665) or (HMPREF1361_RS10250 or HMPREF1361_RS02675) or (HMPREF1361_RS10245 or HMPREF1361_RS02660) or (HMPREF1361_RS02680 or HMPREF1361_RS00465 or HMPREF1361_RS10265)

14. L-alanylglycine transport via ABC system (ALAGLYabc)
   L-alanylglycine [extracellular space] + ATP [cytosol] + Water [cytosol] -> ADP [cytosol] + L-alanylglycine [cytosol] + proton [cytosol] + hydrogenphosphate [cytosol]
   Genes: (HMPREF1361_RS10240 or HMPREF1361_RS02665) or (HMPREF1361_RS10250 or HMPREF1361_RS02675) or (HMPREF1361_RS02660 or HMPREF1361_RS10245) or (HMPREF1361_RS10265 or HMPREF1361_RS02680 or HMPREF1361_RS00465)

15. L-alanyl-L-histidine transport via ABC system (ALAHISabc)
   L-alanyl-L-histidine [extracellular space] + ATP [cytosol] + Water [cytosol] -> ADP [cytosol] + L-alanyl-L-histidine [cytosol] + proton [cytosol] + hydrogenphosphate [cytosol]
   Genes: (HMPREF1361_RS10240 or HMPREF1361_RS02665) or (HMPREF1361_RS10250 or HMPREF1361_RS02675) or (HMPREF1361_RS10245 or HMPREF1361_RS02660) or (HMPREF1361_RS10265 or HMPREF1361_RS00465 or HMPREF1361_RS02680)

16. L-alanyl-L-leucine transport via ABC system (ALALEUabc)
   L-alanyl-L-leucine [extracellular space] + ATP [cytosol] + Water [cytosol] -> ADP [cytosol] + L-alanyl-L-leucine [cytosol] + proton [cytosol] + hydrogenphosphate [cytosol]
   Genes: (HMPREF1361_RS02665 or HMPREF1361_RS10240) or (HMPREF1361_RS02675 or HMPREF1361_RS10250) or (HMPREF1361_RS10245 or HMPREF1361_RS02660) or (HMPREF1361_RS00465 or HMPREF1361_RS02680 or HMPREF1361_RS10265)

17. Transport of Alanine via Pat4 (ALAPAT4te)
   L-alanine [extracellular space] <-> L-alanine [cytosol]
   Genes: 1134819.3.151.peg or 1134819.3.2439.peg or 1134819.3.2713.peg

18. L-alanyl-L-threonine transport via ABC system (ALATHRabc)
   L-alanyl-L-threonine [extracellular space] + ATP [cytosol] + Water [cytosol] -> ADP [cytosol] + L-alanyl-L-threonine [cytosol] + proton [cytosol] + hydrogenphosphate [cytosol]
   Genes: (HMPREF1361_RS10240 or HMPREF1361_RS02665) or (HMPREF1361_RS10250 or HMPREF1361_RS02675) or (HMPREF1361_RS10245 or HMPREF1361_RS02660) or (HMPREF1361_RS10265 or HMPREF1361_RS02680 or HMPREF1361_RS00465)

19. arbutin transport via PEP:Pyr PTS (ARBTpts)
   Arbutin [extracellular space] + Phosphoenolpyruvate [cytosol] -> Arbutin 6-phosphate [cytosol] + Pyruvate [cytosol]
   Genes: HMPREF1361_RS05530 and (HMPREF1361_RS04930 or HMPREF1361_RS08230 or HMPREF1361_RS04395) and (HMPREF1361_RS04930 or HMPREF1361_RS04395 or HMPREF1361_RS08230) and unknown gene and (HMPREF1361_RS04930 or HMPREF1361_RS08230 or HMPREF1361_RS04395)

20. L-arabinose transport via ABC system (ARBabc), EC 3.6.3.17
   L-arabinose [extracellular space] + ATP [cytosol] + Water [cytosol] -> ADP [cytosol] + L-arabinose [cytosol] + proton [cytosol] + hydrogenphosphate [cytosol]
   Genes: (HMPREF1361_RS11610 and HMPREF1361_RS11615 and HMPREF1361_RS11605) or HMPREF1361_RS10190 or HMPREF1361_RS06445 or HMPREF1361_RS06440 or HMPREF1361_RS06435

21. L-arabinose transport via proton symport (ARBt2r)
   L-arabinose [extracellular space] + proton [extracellular space] <-> L-arabinose [cytosol] + proton [cytosol]
   Genes: HMPREF1361_RS13800

22. L arginine transport in via proton symport (ARGt2)
   L-arginine [extracellular space] + proton [extracellular space] -> L-arginine [cytosol] + proton [cytosol]

23. Y+Lat2 Utilized Transport (r1667)
   L-arginine [extracellular space] + Ornithine [cytosol] <-> L-arginine [cytosol] + Ornithine [extracellular space]
   Genes: 1134819.3.161.peg or 1134819.3.2579.peg or 1134819.3.950.peg

24. arsenobetaine transport in via ABC system (ARSENBabc)
   Arsenobetaine [extracellular space] + ATP [cytosol] + Water [cytosol] -> ADP [cytosol] + Arsenobetaine [cytosol] + proton [cytosol] + hydrogenphosphate [cytosol]
   Genes: HMPREF1361_RS11185 and HMPREF1361_RS11190 and HMPREF1361_RS11185

25. Biotin transport via ABC system (BTNabc)
   ATP [cytosol] + Biotin [extracellular space] + Water [cytosol] -> ADP [cytosol] + Biotin [cytosol] + proton [cytosol] + hydrogenphosphate [cytosol]
   Genes: 1134819.3.605_16.peg

26. Calcium transport via proton antiport, irreversible (CAt4i)
   calcium(2+) [extracellular space] + proton [cytosol] -> calcium(2+) [cytosol] + proton [extracellular space]

27. cadmium transport out via ABC system (CD2abc1), EC 3.6.3.3, 3.6.3.46
   ATP [cytosol] + Cadmium [cytosol] + Water [cytosol] -> ADP [cytosol] + Cadmium [extracellular space] + proton [cytosol] + hydrogenphosphate [cytosol]
   Genes: HMPREF1361_RS05670 or HMPREF1361_RS06290 or HMPREF1361_RS11055 or HMPREF1361_RS11305 or HMPREF1361_RS11050

28. cadmium transport out via antiport, reversible (CD2t6r)
   Cadmium [cytosol] + proton [extracellular space] + potassium [extracellular space] <-> Cadmium [extracellular space] + proton [cytosol] + potassium [cytosol]
   Genes: HMPREF1361_RS00375

29. potassium transport via uniport reversible (facilitated diffusion) (Kt1r)
   potassium [extracellular space] <-> potassium [cytosol]

30. potassium proton antiporter irreversible (Kt3)
   proton [extracellular space] + potassium [cytosol] -> proton [cytosol] + potassium [extracellular space]
   Genes: (HMPREF1361_RS03235 or HMPREF1361_RS10425) or HMPREF1361_RS00355

31. Zinc transport out via antiport (ZN2t4)
   proton [extracellular space] + potassium [extracellular space] + Zinc [cytosol] <-> proton [cytosol] + potassium [cytosol] + Zinc [extracellular space]
   Genes: HMPREF1361_RS00375

32. zinc transport via ABC system (ZNabc), EC 3.6.3.5
   ATP [cytosol] + Water [cytosol] + Zinc [extracellular space] -> ADP [cytosol] + proton [cytosol] + hydrogenphosphate [cytosol] + Zinc [cytosol]
   Genes: HMPREF1361_RS08620 and HMPREF1361_RS08615 and HMPREF1361_RS08625

33. cellobiose transport via PEPPyr PTS (CELBpts)
   cellobiose [extracellular space] + Phosphoenolpyruvate [cytosol] -> 6-Phospho-beta-D-glucosyl-(1,4)-D-glucose [cytosol] + Pyruvate [cytosol]
   Genes: ((HMPREF1361_RS12390 or HMPREF1361_RS09330 or HMPREF1361_RS07120 or HMPREF1361_RS13155 or HMPREF1361_RS11360 or HMPREF1361_RS11580) and (HMPREF1361_RS07115 or HMPREF1361_RS13170 or HMPREF1361_RS11570)) or (HMPREF1361_RS13165 or HMPREF1361_RS03490 or HMPREF1361_RS11560 or HMPREF1361_RS07110)

34. L-cysteinylglycine transport via ABC system (CGLYabc)
   ATP [cytosol] + L-cysteinylglycine [extracellular space] + Water [cytosol] -> ADP [cytosol] + L-cysteinylglycine [cytosol] + proton [cytosol] + hydrogenphosphate [cytosol]
   Genes: (HMPREF1361_RS10240 or HMPREF1361_RS02665) or (HMPREF1361_RS02675 or HMPREF1361_RS10250) or (HMPREF1361_RS02660 or HMPREF1361_RS10245) or (HMPREF1361_RS10265 or HMPREF1361_RS02680 or HMPREF1361_RS00465)

35. choline transport via ABC system (CHLabc)
   ATP [cytosol] + Choline [extracellular space] + Water [cytosol] -> ADP [cytosol] + Choline [cytosol] + proton [cytosol] + hydrogenphosphate [cytosol]
   Genes: HMPREF1361_RS08110 and HMPREF1361_RS08115 and HMPREF1361_RS08100 and HMPREF1361_RS08105

36. choline transport via proton symport, reversible (CHLt2r)
   Choline [extracellular space] + proton [extracellular space] <-> Choline [cytosol] + proton [cytosol]
   Genes: HMPREF1361_RS10415

37. Choline ABC transport (CHOLabc)
   ATP [cytosol] + Choline sulfate [extracellular space] + Water [cytosol] -> ADP [cytosol] + Choline sulfate [cytosol] + proton [cytosol] + hydrogenphosphate [cytosol]
   Genes: HMPREF1361_RS08105 and HMPREF1361_RS08110 and HMPREF1361_RS08115 and HMPREF1361_RS08100

38. CO2 Transporter via Diffusion (CO2t)
   Carbon dioxide [extracellular space] <-> Carbon dioxide [cytosol]

39. cobalt transport in/out via permease (no H+) (COBALTt5)
   Co2+ [cytosol] <-> Co2+ [extracellular space]
   Genes: HMPREF1361_RS06990

40. L-carnitine transport via ABC system (CRNabc)
   ATP [cytosol] + L-Carnitine [extracellular space] + Water [cytosol] -> ADP [cytosol] + L-Carnitine [cytosol] + proton [cytosol] + hydrogenphosphate [cytosol]
   Genes: HMPREF1361_RS08100 and HMPREF1361_RS08115 and HMPREF1361_RS08110 and HMPREF1361_RS08105

41. Crotono-betaine ABC transport (CTBTabc)
   ATP [cytosol] + crotonobetaine [extracellular space] + Water [cytosol] -> ADP [cytosol] + crotonobetaine [cytosol] + proton [cytosol] + hydrogenphosphate [cytosol]
   Genes: HMPREF1361_RS11185 and HMPREF1361_RS11190 and HMPREF1361_RS11185

42. D-Alanine Transport via Proton Symport (DALAt2r)
   D-alanine [extracellular space] + proton [extracellular space] <-> D-alanine [cytosol] + proton [cytosol]
   Genes: (HMPREF1361_RS13240 or HMPREF1361_RS11890) or (unknown gene and (HMPREF1361_RS11890 or HMPREF1361_RS13240))

43. Dextrin uptake via ABC transporter (DEXTRINabc)
   ATP [cytosol] + Dextrin [extracellular space] + Water [cytosol] -> ADP [cytosol] + Dextrin [cytosol] + proton [cytosol] + hydrogenphosphate [cytosol]

44. Gemcitabine (2,2-difluorodeoxycytidine) Purine nucleoside ABC transporter (DFDCYTDabc)
   ATP [cytosol] + Gemcitabine [extracellular space] + Water [cytosol] -> ADP [cytosol] + Gemcitabine [cytosol] + proton [cytosol] + hydrogenphosphate [cytosol]

45. 2,2-Difluorodeoxyuridine export (DFDURIte)
   2,2-Difluorodeoxyuridine [cytosol] -> 2,2-Difluorodeoxyuridine [extracellular space]

46. L-Dopa/Dopamine antiport (DOPA34DHPHEt)
   L-dopa [extracellular space] + Dopamine [cytosol] <-> L-dopa [cytosol] + Dopamine [extracellular space]
   Genes: 1134819.3.2231.peg or 1134819.3.2712.peg

47. L-Dopa/Dopamine antiport via Na+ and proton (DOPA34DHPHEt6)
   L-dopa [extracellular space] + Dopamine [cytosol] + proton [cytosol] + Sodium [extracellular space] <-> L-dopa [cytosol] + Dopamine [extracellular space] + proton [extracellular space] + Sodium [cytosol]
   Genes: 1134819.3.2230.peg

48. Deoxyribose transport via ABC system (DRIBabc)
   ATP [cytosol] + 2-deoxy-D-ribose [extracellular space] + Water [cytosol] -> ADP [cytosol] + 2-deoxy-D-ribose [cytosol] + proton [cytosol] + hydrogenphosphate [cytosol]
   Genes: unknown genes and HMPREF1361_RS10675

49. d_Serine transport via proton symport (DSERt2r)
   proton [extracellular space] + D-serine [extracellular space] <-> proton [cytosol] + D-serine [cytosol]
   Genes: HMPREF1361_RS13240 or HMPREF1361_RS11890

50. D-Lactate Transport via Proton Symport (D_LACt2)
   proton [extracellular space] + D-lactate [extracellular space] <-> proton [cytosol] + D-lactate [cytosol]

51. ethanol reversible transport via proton symport (ETOHt2r)
   Ethanol [extracellular space] + proton [extracellular space] <-> Ethanol [cytosol] + proton [cytosol]

52. iron (II) transport via ABC system (FE2abc)
   ATP [cytosol] + Fe2+ [extracellular space] + Water [cytosol] -> ADP [cytosol] + Fe2+ [cytosol] + proton [cytosol] + hydrogenphosphate [cytosol]
   Genes: WP_033583576.1 or HMPREF1361_RS11205

53. iron (III) transport via ABC system (FE3abc), EC 3.6.3.30
   ATP [cytosol] + Fe3+ [extracellular space] + Water [cytosol] -> ADP [cytosol] + Fe3+ [cytosol] + proton [cytosol] + hydrogenphosphate [cytosol]

54. Ferrichrome transport via ABC module (FECRMabc)
   ATP [cytosol] + Ferrichrome [extracellular space] + Water [cytosol] -> ADP [cytosol] + Ferrichrome [cytosol] + proton [cytosol] + hydrogenphosphate [cytosol]
   Genes: HMPREF1361_RS02730 and HMPREF1361_RS02715 and HMPREF1361_RS02725

55. formate transport in via proton symport (FORt2r)
   Formate [extracellular space] + proton [extracellular space] <-> Formate [cytosol] + proton [cytosol]
   Genes: HMPREF1361_RS02970

56. D-fructose transport via PEP:Pyr PTS (FRUpts)
   D-Fructose [extracellular space] + Phosphoenolpyruvate [cytosol] -> D-Fructose 1-phosphate [cytosol] + Pyruvate [cytosol]
   Genes: (HMPREF1361_RS00905 or HMPREF1361_RS01275) and (HMPREF1361_RS00905 or HMPREF1361_RS01275) and HMPREF1361_RS05530 and (HMPREF1361_RS01275 or HMPREF1361_RS00905 or HMPREF1361_RS01270) and unknown gene

57. Transport of D-Fructose via Uniport (FRUt1r)
   D-Fructose [extracellular space] <-> D-Fructose [cytosol]

58. Galactitol transport via PEP:Pyr PTS (GALTpts)
   galactitol [extracellular space] + Phosphoenolpyruvate [cytosol] -> Galactitol 1-phosphate [cytosol] + Pyruvate [cytosol]
   Genes: HMPREF1361_RS12345 and HMPREF1361_RS05530 and HMPREF1361_RS12350 and unknown gene and HMPREF1361_RS12355

59. D-galactose transport via ABC system (GALabc), EC 3.6.3.17
   ATP [cytosol] + D-Galactose [extracellular space] + Water [cytosol] -> ADP [cytosol] + D-Galactose [cytosol] + proton [cytosol] + hydrogenphosphate [cytosol]

60. Galactose Transport (Uniport) (GALt1r)
   D-Galactose [extracellular space] <-> D-Galactose [cytosol]

61. D-Galactose Transport via Proton Symport (GALt2_2i)
   D-Galactose [extracellular space] + 2 proton [extracellular space] -> D-Galactose [cytosol] + 2 proton [cytosol]
   Genes: HMPREF1361_RS13800

62. D-glucosamine transport via PEP:Pyr PTS (GAMpts)
   D-Glucosamine [extracellular space] + Phosphoenolpyruvate [cytosol] -> D-Glucosamine 6-phosphate [cytosol] + Pyruvate [cytosol]
   Genes: unknown gene and HMPREF1361_RS05530

63. gbbtn[c] ABC transport (GBBTNabc)
   ATP [cytosol] + gamma-butyrobetaine [extracellular space] + Water [cytosol] -> ADP [cytosol] + gamma-butyrobetaine [cytosol] + proton [cytosol] + hydrogenphosphate [cytosol]
   Genes: HMPREF1361_RS11190 and HMPREF1361_RS11185 and HMPREF1361_RS11185

64. D-glucose transport via ABC system (GLCabc), EC 3.6.3.17
   ATP [cytosol] + D-glucose [extracellular space] + Water [cytosol] -> ADP [cytosol] + D-glucose [cytosol] + proton [cytosol] + hydrogenphosphate [cytosol]
   Genes: (HMPREF1361_RS11610 and HMPREF1361_RS11615 and HMPREF1361_RS11605) or HMPREF1361_RS10190

65. D-glucose transport via PEP:Pyr PTS (GLCpts)
   D-glucose [extracellular space] + Phosphoenolpyruvate [cytosol] -> D-Glucose 6-phosphate [cytosol] + Pyruvate [cytosol]
   Genes: (unknown gene and HMPREF1361_RS05530 and unknown genes or (HMPREF1361_RS10830 and HMPREF1361_RS10830)

66. L-glutamine transport via ABC system (GLNabc), EC 3.6.3.21
   ATP [cytosol] + L-glutamine [extracellular space] + Water [cytosol] -> ADP [cytosol] + L-glutamine [cytosol] + proton [cytosol] + hydrogenphosphate [cytosol]
   Genes: HMPREF1361_RS03715 and unknown genes

67. 4-aminobutyrate/glutamate antiport (GLUABUTt7)
   4-Aminobutanoate [cytosol] + L-glutamate [extracellular space] <-> 4-Aminobutanoate [extracellular space] + L-glutamate [cytosol]
   Genes: HMPREF1361_RS09695

68. Glycyl-L-asparagine transport via ABC system (GLYASNabc)
   ATP [cytosol] + Glycyl-L-asparagine [extracellular space] + Water [cytosol] -> ADP [cytosol] + Glycyl-L-asparagine [cytosol] + proton [cytosol] + hydrogenphosphate [cytosol]
   Genes: (HMPREF1361_RS10240 or HMPREF1361_RS02665) or (HMPREF1361_RS02675 or HMPREF1361_RS10250) or (HMPREF1361_RS10245 or HMPREF1361_RS02660) or (HMPREF1361_RS10265 or HMPREF1361_RS02680 or HMPREF1361_RS00465)

69. Glycyl-L-aspartate transport via ABC system (GLYASPabc)
   ATP [cytosol] + Glycyl-L-aspartate [extracellular space] + Water [cytosol] -> ADP [cytosol] + Glycyl-L-aspartate [cytosol] + proton [cytosol] + hydrogenphosphate [cytosol]
   Genes: (HMPREF1361_RS02665 or HMPREF1361_RS10240) or (HMPREF1361_RS02675 or HMPREF1361_RS10250) or (HMPREF1361_RS02660 or HMPREF1361_RS10245) or (HMPREF1361_RS02680 or HMPREF1361_RS00465 or HMPREF1361_RS10265)

70. Glycine betaine transport via ABC system (GLYBabc)
   ATP [cytosol] + glycine betaine [extracellular space] + Water [cytosol] -> ADP [cytosol] + glycine betaine [cytosol] + proton [cytosol] + hydrogenphosphate [cytosol]
   Genes: (HMPREF1361_RS11185 and HMPREF1361_RS11190 and HMPREF1361_RS11185) or HMPREF1361_RS12870 or HMPREF1361_RS12865 or HMPREF1361_RS11190

71. Gly-Cys ABC transporter (GLYCYSabc)
   ATP [cytosol] + Gly-Cys [extracellular space] + Water [cytosol] -> ADP [cytosol] + Gly-Cys [cytosol] + proton [cytosol] + hydrogenphosphate [cytosol]
   Genes: (HMPREF1361_RS10240 or HMPREF1361_RS02665) or (HMPREF1361_RS10250 or HMPREF1361_RS02675) or (HMPREF1361_RS02660 or HMPREF1361_RS10245) or (HMPREF1361_RS02680 or HMPREF1361_RS00465 or HMPREF1361_RS10265)

72. Glycerol Transport via Channel (GLYCt)
   Glycerol [cytosol] <-> Glycerol [extracellular space]
   Genes: HMPREF1361_RS08275 or HMPREF1361_RS03015

73. Glycyl-L-glutamine transport via ABC system (GLYGLNabc)
   ATP [cytosol] + Glycyl-L-glutamine [extracellular space] + Water [cytosol] -> ADP [cytosol] + Glycyl-L-glutamine [cytosol] + proton [cytosol] + hydrogenphosphate [cytosol]
   Genes: (HMPREF1361_RS02665 or HMPREF1361_RS10240) or (HMPREF1361_RS02675 or HMPREF1361_RS10250) or (HMPREF1361_RS10245 or HMPREF1361_RS02660) or (HMPREF1361_RS00465 or HMPREF1361_RS02680 or HMPREF1361_RS10265)

74. Glycyl-L-glutamate transport via ABC system (GLYGLUabc)
   ATP [cytosol] + Glycyl-L-glutamate [extracellular space] + Water [cytosol] -> ADP [cytosol] + Glycyl-L-glutamate [cytosol] + proton [cytosol] + hydrogenphosphate [cytosol]
   Genes: (HMPREF1361_RS10240 or HMPREF1361_RS02665) or (HMPREF1361_RS10250 or HMPREF1361_RS02675) or (HMPREF1361_RS02660 or HMPREF1361_RS10245) or (HMPREF1361_RS10265 or HMPREF1361_RS02680 or HMPREF1361_RS00465)

75. Transport of Glycylleucine by the Apical Pept1 Amino Acid Transporters (GLYLEUPEPT1tc)
   Glycylleucine [extracellular space] + proton [extracellular space] -> Glycylleucine [cytosol] + proton [cytosol]
   Genes: (HMPREF1361_RS10240 or HMPREF1361_RS02665) or (HMPREF1361_RS02675 or HMPREF1361_RS10250) or (HMPREF1361_RS10245 or HMPREF1361_RS02660) or (HMPREF1361_RS00465 or HMPREF1361_RS02680 or HMPREF1361_RS10265)

76. Glycyl-L-methionine transport via ABC system (GLYMETabc)
   ATP [cytosol] + Glycyl-L-methionine [extracellular space] + Water [cytosol] -> ADP [cytosol] + Glycyl-L-methionine [cytosol] + proton [cytosol] + hydrogenphosphate [cytosol]
   Genes: (HMPREF1361_RS02665 or HMPREF1361_RS10240) or (HMPREF1361_RS10250 or HMPREF1361_RS02675) or (HMPREF1361_RS10245 or HMPREF1361_RS02660) or (HMPREF1361_RS10265 or HMPREF1361_RS02680 or HMPREF1361_RS00465)

77. Glycyl-L-phenylalanine transport via ABC system (GLYPHEabc)
   ATP [cytosol] + Glycylphenylalanine [extracellular space] + Water [cytosol] -> ADP [cytosol] + Glycylphenylalanine [cytosol] + proton [cytosol] + hydrogenphosphate [cytosol]
   Genes: (HMPREF1361_RS02665 or HMPREF1361_RS10240) or (HMPREF1361_RS10250 or HMPREF1361_RS02675) or (HMPREF1361_RS10245 or HMPREF1361_RS02660) or (HMPREF1361_RS10265 or HMPREF1361_RS00465 or HMPREF1361_RS02680)